Lactobacillus plantarum strain FlyG8.1.2 (Tjmoutinho/Lactobacillus): Glycerophospholipid metabolism
Organism: Lactiplantibacillus plantarum
10 reactions and 10 genes.
The model file names no subsystems; reactions are grouped by the subsystem or pathway that their identifiers have in BiGG, VMH, KEGG or MetaCyc, so a group may be only a fragment of its pathway.

1. sn-Glycero-3-phosphocholine glycerophosphohydrolase (rxn00758_c), EC 3.1.4.2, 3.1.4.46
   H2O + Glycerophosphocholine => H+ + Glycerol-3-phosphate + Choline  (cytosol)
   Genes: 1590_._605_._peg_._16 or 1590_._605_._peg_._2121 or 1590_._605_._peg_._866

2. sn-Glycerol-3-phosphate:oxygen 2-oxidoreductase (rxn00614_c), EC 1.1.3.21
   O2 + Glycerol-3-phosphate => H2O2 + Glycerone-phosphate  (cytosol)
   Genes: 1590_._605_._peg_._2379

3. sn-Glycerol-3-phosphate:NADP+ 2-oxidoreductase (rxn00612_c), EC 1.1.1.94
   NADP + Glycerol-3-phosphate <=> NADPH + H+ + Glycerone-phosphate  (cytosol)
   Genes: 1590_._605_._peg_._3375 or 1590_._605_._peg_._3375

4. sn-Glycerol-3-phosphate:NAD+ 2-oxidoreductase (rxn00611_c), EC 1.1.1.8, 1.1.1.94
   NAD + Glycerol-3-phosphate <=> NADH + H+ + Glycerone-phosphate  (cytosol)
   Genes: 1590_._605_._peg_._3375 or 1590_._605_._peg_._3375

5. Acyl-CoA:glycerone-phosphate O-acyltransferase (rxn05919_c), EC 2.3.1.42
   Glycerone-phosphate + Acyl-CoA <=> CoA + Acylglycerone phosphate  (cytosol)
   Genes: 1590_._605_._peg_._2162

6. sn-Glycero-3-phosphoethanolamine glycerophosphohydrolase (rxn01073_c), EC 3.1.4.2, 3.1.4.46
   H2O + Glycerophosphoethanolamine <=> H+ + Glycerol-3-phosphate + Aminoethanol  (cytosol)
   Genes: 1590_._605_._peg_._16 or 1590_._605_._peg_._2121 or 1590_._605_._peg_._866

7. CTP:sn-glycerol-3-phosphate cytidylyltransferase (rxn00621_c), EC 2.7.7.39
   CTP + Glycerol-3-phosphate <=> PPi + CDPglycerol  (cytosol)
   Genes: 1590_._605_._peg_._1919

8. ethanolamine ammonia-lyase (acetaldehyde-forming) (rxn00539_c), EC 4.3.1.7
   Aminoethanol <=> NH3 + Acetaldehyde  (cytosol)
   Genes: 1590_._605_._peg_._552

9. ATP:choline phosphotransferase (rxn00751_c), EC 2.7.1.32
   ATP + Choline <=> ADP + H+ + Phosphocholine  (cytosol)
   Genes: 1590_._605_._peg_._167

10. CTP:ethanolamine-phosphate cytidylyltransferase (rxn01479_c), EC 2.7.7.14
   CTP + Phosphoethanolamine <=> PPi + CDPethanolamine  (cytosol)
   Genes: 1590_._605_._peg_._758